blankName (bioengtaltech/eciYali5-GEM): Cysteine and methionine metabolism
Organism: Yarrowia lipolytica CLIB122
28 reactions and 20 genes.

1. homoserine O-trans-acetylase
   L-homoserine + acetyl-CoA + 0.40134 prot_Q6C7H3 -> O-acetyl-L-homoserine + coenzyme A  (cytoplasm)
   Genes: YALI0E00836g

2. cystathionine gamma-synthase
   L-cysteine + O-acetyl-L-homoserine + 0.141781 prot_Q6C8S4 -> H+_p+1 + acetate + L-cystathionine  (cytoplasm)
   Genes: YALI0D17402g

3. adenosylmethionine decarboxylase
   H+_p+1 + S-adenosyl-L-methionine + 7.59804 prot_Q6C579 -> S-adenosylmethioninamine + carbon dioxide  (cytoplasm)
   Genes: YALI0E20361g

4. spermidine synthase
   S-adenosylmethioninamine + putrescine + 0.566629 prot_Q6C706 -> H+_p+1 + 5'-S-methyl-5'-thioadenosine + spermidine  (cytoplasm)
   Genes: YALI0E04763g

5. O-succinylhomoserine lyase (L-cysteine) (reversible)
   H+_p+1 + L-cystathionine + succinate + 0.491772 prot_Q6CAR4 -> L-cysteine + O-succinyl-L-homoserine  (cytoplasm)
   Genes: YALI0D00605g

6. O-succinylhomoserine lyase (L-cysteine)
   L-cysteine + O-succinyl-L-homoserine + 0.190688 prot_Q6CAR4 -> H+_p+1 + L-cystathionine + succinate  (cytoplasm)
   Genes: YALI0D00605g

7. O-succinylhomoserine lyase (L-cysteine) (reversible)
   H+_p+1 + L-cystathionine + succinate + 0.649307 prot_Q6C2Q9 -> L-cysteine + O-succinyl-L-homoserine  (cytoplasm)
   Genes: YALI0F05874g

8. O-succinylhomoserine lyase (L-cysteine)
   L-cysteine + O-succinyl-L-homoserine + 0.293138 prot_Q6C2Q9 -> H+_p+1 + L-cystathionine + succinate  (cytoplasm)
   Genes: YALI0F05874g

9. cystathionine b-lyase
   H2O + L-cystathionine + 0.5304 prot_Q6CAR4 -> pyruvate + L-homocysteine + ammonium  (cytoplasm)
   Genes: YALI0D00605g

10. homocysteine S-methyltransferase
   L-homocysteine + S-adenosyl-L-methionine + 256.54 prot_Q6C0D6 -> H+_p+1 + S-adenosyl-L-homocysteine + L-methionine  (cytoplasm)
   Genes: YALI0F25641g

11. adenosylhomocysteinase
   S-adenosyl-L-homocysteine + H2O + 3.02723 prot_Q6C211 -> L-homocysteine + adenosine  (cytoplasm)
   Genes: YALI0F11759g

12. 5-methyltetrahydropteroyltriglutamate-homocysteine S-methyltransferase
   5-methyltetrahydropteroyltri-L-glutamic acid + L-homocysteine + 8.2962 prot_Q6C638 -> tetrahydropteroyltri-L-glutamic acid + L-methionine  (cytoplasm)
   Genes: YALI0E12683g

13. methionine adenosyltransferase
   ATP + H2O + L-methionine + 0.913652 prot_Q6CEM5 -> diphosphate + S-adenosyl-L-methionine + phosphate  (cytoplasm)
   Genes: YALI0B14509g

14. O-succinylhomoserine lyase (elimination)
   O-succinyl-L-homoserine + 2.48853 prot_Q6CB42 -> ammonium + 2-oxobutanoate + succinate  (cytoplasm)
   Genes: YALI0C22088g Closed in the default model.

15. O-succinylhomoserine lyase (elimination)
   O-succinyl-L-homoserine + 0.141781 prot_Q6C8S4 -> ammonium + 2-oxobutanoate + succinate  (cytoplasm)
   Genes: YALI0D17402g Closed in the default model.

16. 5'-methylthioadenosine phosphorylase
   5'-S-methyl-5'-thioadenosine + phosphate + 1.89445 prot_Q6CES3 -> adenine + S-methyl-5-thio-alpha-D-ribose 1-phosphate  (cytoplasm)
   Genes: YALI0B13420g

17. 5-methylthioribose-1-phosphate isomerase
   S-methyl-5-thio-alpha-D-ribose 1-phosphate + 24.5252 prot_Q6CGS4 -> S-methyl-5-thio-D-ribulose 1-phosphate  (cytoplasm)
   Genes: YALI0A16698g

18. 5-methylthio-5-deoxy-D-ribulose 1-phosphate dehydratase
   S-methyl-5-thio-D-ribulose 1-phosphate + 0.353668 prot_Q6CBB0 -> 5-(methylsulfanyl)-2,3-dioxopentyl phosphate + H2O  (cytoplasm)
   Genes: YALI0C20427g

19. 2,3-diketo-5-methylthio-1-phosphopentane degradation reaction
   5-(methylsulfanyl)-2,3-dioxopentyl phosphate + 3 H2O + 0.0116067 prot_Q6C8V1 + 0.00917751 prot_Q6CH03 -> 6 H+_p+1 + 4-methylthio-2-oxobutanoate + formate + phosphate  (cytoplasm)
   Genes: YALI0A14498g and YALI0D16797g

20. 2-keto-4-methylthiobutyrate transamination
   4-methylthio-2-oxobutanoate + L-glutamate + 0.780944 prot_standard -> 2-oxoglutarate + L-methionine  (cytoplasm)

21. 5-methylthioribose-1-phosphate isomerase (reversible)
   S-methyl-5-thio-D-ribulose 1-phosphate + 4.12342 prot_Q6CGS4 -> S-methyl-5-thio-alpha-D-ribose 1-phosphate  (cytoplasm)
   Genes: YALI0A16698g

22. spermidine synthase
   S-adenosylmethioninamine + putrescine + 0.402019 prot_Q6C3P7 -> H+_p+1 + 5'-S-methyl-5'-thioadenosine + spermidine  (cytoplasm)
   Genes: YALI0E33143g

23. O-acetylhomoserine (thiol)-lyase
   O-acetyl-L-homoserine + methanethiol + 1.01069 prot_Q6C7U9 -> H+_p+1 + acetate + L-methionine  (cytoplasm)
   Genes: YALI0D25168g

24. O-acetylhomoserine (thiol)-lyase
   O-acetyl-L-homoserine + hydrogen sulfide + 1.06461 prot_Q6C7U9 -> H+_p+1 + L-homocysteine + acetate  (cytoplasm)
   Genes: YALI0D25168g

25. serine O-acetyltransferase
   L-serine + acetyl-CoA + 0.780944 prot_standard -> O-acetyl-L-serine + coenzyme A  (cytoplasm)

26. cysteine synthase
   hydrogen sulfide + O-acetyl-L-serine + 0.0550659 prot_Q6C7U9 -> H+_p+1 + acetate + L-cysteine  (cytoplasm)
   Genes: YALI0D25168g

27. L-Serine hydro-lyase
   L-serine + 0.0165114 prot_Q6C6D8 -> dehydroalanine + H2O  (cytoplasm)
   Genes: YALI0E10307g

28. L-Serine hydro-lyase
   L-serine + 0.0185033 prot_Q6CEE8 -> dehydroalanine + H2O  (cytoplasm)
   Genes: YALI0B16214g